Phenylobacterium-zucineum (paromita98/RECONSTRUCTION-OF-GENOME-SCALE-METABOLIC-MODEL): F420-3-BIOSYN-ARCHAEA
Organism: Phenylobacterium zucineum
5 reactions and 1 gene.

1. 5,10-Methylenetetrahydromethanopterin:coenzyme-F420 oxidoreductase, EC 1.5.98.1
   H+ + Coenzyme F420 + 5,10-Methylenetetrahydromethanopterin <-> Reduced coenzyme F420 + 5,10-Methenyltetrahydromethanopterin  (cytosol)
   KEGG R04456; MetaNetX MNXR108899

2. 4-hydroxyphenylpyruvate:5-amino-6-(D-ribitylamino)uracil 4-hydroxybenzyltransferase, EC 2.5.1.147, 2.5.1.77, 4.3.1.32
   H2O + 4--1-D-Ribitylamino-5-aminouracil + 2 S-Adenosyl-L-methionine + p-hydroxyphenylpyruvate -> 2 H+ + NH3 + 2 L-Methionine + Oxalate + 2 5'-Deoxyadenosine + 7,8-didemethyl-8-hydroxy-5-deazariboflavin  (cytosol)
   Genes: NC_011144_1_2913058_2910869

3. GTP:2-phospho-L-lactate guanylyltransferase, EC 2.7.7.68
   GTP + (2S)-2-(phosphonatooxy)propanoate <-> PPi + lactyl-(2)-diphospho-(5')-guanosine  (cytosol)

4. rxn42355_c0, EC 2.5.1.147, 2.5.1.77, 4.3.1.32
   4--1-D-Ribitylamino-5-aminouracil + S-Adenosyl-L-methionine + L-Tyrosine -> 2 H+ + L-Methionine + 5'-Deoxyadenosine + Iminoglycine + 1-({5-amino-5-[(4-hydroxyphenyl)methyl]-2,6-dioxo-1,2,5,6-tetrahydropyrimidin-4-yl}amino)-1-deoxy-D-ribitol  (cytosol)
   Genes: NC_011144_1_2913058_2910869

5. rxn43368_c0, EC 2.5.1.147, 2.5.1.77, 4.3.1.32
   S-Adenosyl-L-methionine + 1-({5-amino-5-[(4-hydroxyphenyl)methyl]-2,6-dioxo-1,2,5,6-tetrahydropyrimidin-4-yl}amino)-1-deoxy-D-ribitol -> NH3 + L-Methionine + 5'-Deoxyadenosine + 7,8-didemethyl-8-hydroxy-5-deazariboflavin  (cytosol)
   Genes: NC_011144_1_2913058_2910869